methylerythritol phosphate pathway II in an organism or community that the file does not name
Subsystem of output_pathwaytools_HS (PaulineGHG/aucomana), a genome-scale metabolic model of an organism or community that the file does not name. It holds 9 reactions and 8 genes.

1. 2-C-methyl-D-erythritol 4-phosphate cytidylyltransferase
   H+ + 2-C-methyl-D-erythritol 4-phosphate + CTP → 4-(cytidine 5'-diphospho)-2-C-methyl-D-erythritol + diphosphate  (cytosol)
   Genes: EcHS_A2885

2. 4-diphosphocytidyl-2C-methyl-D-erythritol kinase
   4-(cytidine 5'-diphospho)-2-C-methyl-D-erythritol + ATP → H+ + 2-phospho-4-(cytidine 5'-diphospho)-2-C-methyl-D-erythritol + ADP  (cytosol)
   Genes: EcHS_A1313

3. 2C-methyl-D-erythritol 2,4-cyclodiphosphate synthase
   2-phospho-4-(cytidine 5'-diphospho)-2-C-methyl-D-erythritol → 2-C-methyl-D-erythritol-2,4-cyclodiphosphate + CMP  (cytosol)
   Genes: EcHS_A2884

4. 4-hydroxy-3-methylbut-2-en-1-yl diphosphate synthase
   2-C-methyl-D-erythritol-2,4-cyclodiphosphate + 2 a reduced ferredoxin [iron-sulfur] cluster + H+ → (E)-4-hydroxy-3-methylbut-2-en-1-yl diphosphate + 2 an oxidized ferredoxin [iron-sulfur] cluster + H2O  (cytosol)
   Genes: EcHS_A2666

5. 4-hydroxy-3-methylbut-2-enyl diphosphate reductase
   (E)-4-hydroxy-3-methylbut-2-en-1-yl diphosphate + 2 a reduced ferredoxin [iron-sulfur] cluster + 2 H+ → isopentenyl diphosphate + 2 an oxidized ferredoxin [iron-sulfur] cluster + H2O  (cytosol)
   Genes: EcHS_A0031

6. isopentenyl-diphosphate delta-isomerase, type 1
   isopentenyl diphosphate ⇌ prenyl diphosphate  (cytosol)
   Genes: EcHS_A3048

7. 4-hydroxy-3-methylbut-2-enyl diphosphate reductase
   (E)-4-hydroxy-3-methylbut-2-en-1-yl diphosphate + 2 a reduced ferredoxin [iron-sulfur] cluster + 2 H+ → prenyl diphosphate + 2 an oxidized ferredoxin [iron-sulfur] cluster + H2O  (cytosol)
   Genes: EcHS_A0031

8. 1-deoxy-D-xylulose 5-phosphate reductoisomerase
   2-C-methyl-D-erythritol 4-phosphate + NADP+ ⇌ 1-deoxy-D-xylulose 5-phosphate + NADPH + H+  (cytosol)
   Genes: EcHS_A0175

9. 1-deoxy-D-xylulose-5-phosphate synthase
   H+ + pyruvate + D-glyceraldehyde 3-phosphate → 1-deoxy-D-xylulose 5-phosphate + CO2  (cytosol)
   Genes: EcHS_A0491